sucrosebiosynthesis in an organism or community that the file does not name
Subsystem of Oxford Tomato Core Model (taritkonuntakiet/dphil-fba-models), a genome-scale metabolic model of an organism or community that the file does not name. It holds 5 reactions.

- GLC-1-P ⇌ GLC-6-P in the plastid. PHOSPHOGLUCMUT-RXN:|Phosphoglucomutase| (EC 5.4.2.2), no gene assigned.
- GLC-1-P ⇌ GLC-6-P in the cytoplasm. PHOSPHOGLUCMUT-RXN:|Phosphoglucomutase| (EC 5.4.2.2), no gene assigned.
- 0.85 H+ + GLC-1-P + 0.5 aUTP + 0.5 UTP ⇌ 0.35 aPPI + 0.65 PPi + UDP_GLUCOSE in the cytoplasm. GLUC1PURIDYLTRANS-RXN:UTP--glucose-1-phosphate uridylyltransferase (EC 2.7.7.9), no gene assigned.
- UDP_GLUCOSE + FRUCTOSE-6P → 0.5 H+ + SUCROSE-6P + 0.5 aUDP + 0.5 UDP in the cytoplasm. SUCROSE-PHOSPHATE-SYNTHASE-RXN:Sucrose-phosphate synthase (EC 2.4.1.14), no gene assigned.
- H2O + 0.3 H+ + SUCROSE-6P → 0.7 Pi + 0.3 aPi + Sucrose in the cytoplasm. SUCROSE-PHOSPHATASE-RXN:Sucrose-phosphatase (EC 3.1.3.24), no gene assigned.